A KEGG organism pathway
Organism: Streptosporangium roseum (Prokaryotes > Bacteria > Actinomycetota > Streptosporangium)
Derived from the reference map by orthology, which does not show that the pathway is active here.

Reaction sequence 1
(1) Pyruvate => (S)-2-Acetolactate. (S)-2-Acetolactate + CO2 <=> 2 Pyruvate (R00226, EC 2.2.1.6). Catalysed by acetolactate synthase I/II/III large subunit: Sros_3052, Sros_8059; acetolactate synthase I/III small subunit: Sros_8058.
(2) (S)-2-Acetolactate <=> 3-Hydroxy-3-methyl-2-oxobutanoic acid (R05071, EC 1.1.1.86). Catalysed by ketol-acid reductoisomerase: Sros_8057.
(3) 3-Hydroxy-3-methyl-2-oxobutanoic acid => (R)-2,3-Dihydroxy-3-methylbutanoate. (R)-2,3-Dihydroxy-3-methylbutanoate + NADP+ <=> 3-Hydroxy-3-methyl-2-oxobutanoic acid + NADPH + H+ (R04440, EC 1.1.1.86). Catalysed by ketol-acid reductoisomerase: Sros_8057.
* Alternative to steps 2-3: (S)-2-Acetolactate => (R)-2,3-Dihydroxy-3-methylbutanoate. (R)-2,3-Dihydroxy-3-methylbutanoate + NADP+ <=> (S)-2-Acetolactate + NADPH + H+ (R04439, EC 1.1.1.86). Catalysed by ketol-acid reductoisomerase: Sros_8057.
(4) (R)-2,3-Dihydroxy-3-methylbutanoate => 3-Methyl-2-oxobutanoic acid. (R)-2,3-Dihydroxy-3-methylbutanoate <=> 3-Methyl-2-oxobutanoic acid + H2O (R04441, EC 4.2.1.9). Catalysed by dihydroxy-acid dehydratase: Sros_7332.
(5) 3-Methyl-2-oxobutanoic acid <=> L-Valine. L-Valine + 2-Oxoglutarate <=> 3-Methyl-2-oxobutanoic acid + L-Glutamate (R01214, EC 2.6.1.42). Catalysed by branched-chain amino acid aminotransferase: Sros_5609, Sros_6148, Sros_8041.
(6) New starting compound: 2-Oxobutanoate => (S)-2-Aceto-2-hydroxybutanoate. Pyruvate + 2-Oxobutanoate <=> (S)-2-Aceto-2-hydroxybutanoate + CO2 (R08648, EC 2.2.1.6). Catalysed by acetolactate synthase I/II/III large subunit: Sros_3052, Sros_8059; acetolactate synthase I/III small subunit: Sros_8058.
(7) (S)-2-Aceto-2-hydroxybutanoate <=> (R)-3-Hydroxy-3-methyl-2-oxopentanoate (R05069, EC 1.1.1.86). Catalysed by ketol-acid reductoisomerase: Sros_8057.
(8) (R)-3-Hydroxy-3-methyl-2-oxopentanoate => (R)-2,3-Dihydroxy-3-methylpentanoate. (R)-2,3-Dihydroxy-3-methylpentanoate + NADP+ <=> (R)-3-Hydroxy-3-methyl-2-oxopentanoate + NADPH + H+ (R05068, EC 1.1.1.86). Catalysed by ketol-acid reductoisomerase: Sros_8057.
(9) (R)-2,3-Dihydroxy-3-methylpentanoate => (S)-3-Methyl-2-oxopentanoic acid. (R)-2,3-Dihydroxy-3-methylpentanoate <=> (S)-3-Methyl-2-oxopentanoic acid + H2O (R05070, EC 4.2.1.9). Catalysed by dihydroxy-acid dehydratase: Sros_7332.
(10) (S)-3-Methyl-2-oxopentanoic acid <=> L-Isoleucine. L-Isoleucine + 2-Oxoglutarate <=> (S)-3-Methyl-2-oxopentanoic acid + L-Glutamate (R02199, EC 2.6.1.42). Catalysed by branched-chain amino acid aminotransferase: Sros_5609, Sros_6148, Sros_8041.

Reaction sequence 2
(1) Oxaloacetate + Acetyl-CoA => Citrate. Citrate + CoA <=> Acetyl-CoA + H2O + Oxaloacetate (R00351, EC 2.3.3.1, 2.3.3.5). Catalysed by citrate synthase: Sros_1005; 2-methylcitrate synthase: Sros_1252.
(2) Citrate => Isocitrate. Citrate <=> cis-Aconitate + H2O (R01325, EC 4.2.1.3). Catalysed by aconitate hydratase A / 2-methylisocitrate dehydratase: Sros_6743. Then: Isocitrate <=> cis-Aconitate + H2O (R01900, EC 4.2.1.3). Catalysed by aconitate hydratase A / 2-methylisocitrate dehydratase: Sros_6743. Alternatively: Citrate <=> Isocitrate (R01324, EC 4.2.1.3). Catalysed by aconitate hydratase A / 2-methylisocitrate dehydratase: Sros_6743.
(3) Isocitrate => 2-Oxoglutarate. Isocitrate + NADP+ <=> Oxalosuccinate + NADPH + H+ (R01899, EC 1.1.1.42). Catalysed by isocitrate dehydrogenase: Sros_1254. Then: Oxalosuccinate <=> 2-Oxoglutarate + CO2 (R00268, EC 1.1.1.42). Catalysed by isocitrate dehydrogenase: Sros_1254. Alternatively: Isocitrate + NADP+ <=> 2-Oxoglutarate + CO2 + NADPH + H+ (R00267, EC 1.1.1.42). Catalysed by isocitrate dehydrogenase: Sros_1254.

Reaction sequence 3
(1) L-Glutamate => N-Acetyl-L-glutamate. Acetyl-CoA + L-Glutamate <=> CoA + N-Acetyl-L-glutamate (R00259, EC 2.3.1.1). Catalysed by amino-acid N-acetyltransferase: Sros_9151; glutamate N-acetyltransferase / amino-acid N-acetyltransferase: Sros_6076; N-acetylglutamate synthase: Sros_7086.
(2) N-Acetyl-L-glutamate => N-Acetyl-L-glutamate 5-phosphate. ATP + N-Acetyl-L-glutamate <=> ADP + N-Acetyl-L-glutamate 5-phosphate (R02649, EC 2.7.2.8). Catalysed by acetylglutamate kinase: Sros_6075.
(3) N-Acetyl-L-glutamate 5-phosphate => N-Acetyl-L-glutamate 5-semialdehyde. N-Acetyl-L-glutamate 5-semialdehyde + Orthophosphate + NADP+ <=> N-Acetyl-L-glutamate 5-phosphate + NADPH + H+ (R03443, EC 1.2.1.38). Catalysed by N-acetyl-gamma-glutamyl-phosphate reductase: Sros_6077.
(4) N-Acetyl-L-glutamate 5-semialdehyde => N-Acetylornithine. N-Acetylornithine + 2-Oxoglutarate <=> N-Acetyl-L-glutamate 5-semialdehyde + L-Glutamate (R02283, EC 2.6.1.11). Catalysed by acetylornithine/N-succinyldiaminopimelate aminotransferase: Sros_6074.
(5) N-Acetylornithine => L-Ornithine. N-Acetylornithine + H2O <=> Acetate + L-Ornithine (R00669, EC 3.5.1.16). Catalysed by acetylornithine deacetylase: Sros_2502. Alternatively: N-Acetylornithine + L-Glutamate <=> L-Ornithine + N-Acetyl-L-glutamate (R02282, EC 2.3.1.35). Catalysed by glutamate N-acetyltransferase / amino-acid N-acetyltransferase: Sros_6076.

Reaction sequence 4
(1) 3-Methyl-2-oxobutanoic acid + Acetyl-CoA => alpha-Isopropylmalate. alpha-Isopropylmalate + CoA <=> Acetyl-CoA + 3-Methyl-2-oxobutanoic acid + H2O (R01213, EC 2.3.3.13). Catalysed by 2-isopropylmalate synthase: Sros_2310, Sros_3794, Sros_8038.
(2) alpha-Isopropylmalate => (2R,3S)-3-Isopropylmalate. alpha-Isopropylmalate <=> 2-Isopropylmaleate + H2O (R03968, EC 4.2.1.33). Catalysed by 3-isopropylmalate/(R)-2-methylmalate dehydratase large subunit: Sros_8018; 3-isopropylmalate/(R)-2-methylmalate dehydratase small subunit: Sros_8017. Then: (2R,3S)-3-Isopropylmalate <=> 2-Isopropylmaleate + H2O (R04001, EC 4.2.1.33). Catalysed by 3-isopropylmalate/(R)-2-methylmalate dehydratase large subunit: Sros_8018; 3-isopropylmalate/(R)-2-methylmalate dehydratase small subunit: Sros_8017.
(3) (2R,3S)-3-Isopropylmalate => 4-Methyl-2-oxopentanoate. (2R,3S)-3-Isopropylmalate + NAD+ <=> (2S)-2-Isopropyl-3-oxosuccinate + NADH + H+ (R04426, EC 1.1.1.85). Catalysed by 3-isopropylmalate dehydrogenase: Sros_8042. Then: 4-Methyl-2-oxopentanoate + CO2 <=> (2S)-2-Isopropyl-3-oxosuccinate (R01652). Non-enzymatic.

Reaction sequence 5 (genes listed for only part of it)
(1) Pyruvate => (R)-2-Methylmalate. Reaction R07399. No gene is listed for this step.
(2) (R)-2-Methylmalate => 2-Methylmaleate. (R)-2-Methylmalate <=> 2-Methylmaleate + H2O (R03896, EC 4.2.1.35). Catalysed by 3-isopropylmalate/(R)-2-methylmalate dehydratase large subunit: Sros_8018; 3-isopropylmalate/(R)-2-methylmalate dehydratase small subunit: Sros_8017.
(3) 2-Methylmaleate => D-erythro-3-Methylmalate. 2-Methylmaleate + H2O <=> D-erythro-3-Methylmalate (R03898, EC 4.2.1.35). Catalysed by 3-isopropylmalate/(R)-2-methylmalate dehydratase large subunit: Sros_8018; 3-isopropylmalate/(R)-2-methylmalate dehydratase small subunit: Sros_8017.
(4) D-erythro-3-Methylmalate => 2-Oxobutanoate. 2-Oxobutanoate + CO2 + NADH + H+ <=> D-erythro-3-Methylmalate + NAD+ (R00994, EC 1.1.1.85). Catalysed by 3-isopropylmalate dehydrogenase: Sros_8042.

Further reactions
* L-Aspartate => 4-Phospho-L-aspartate. ATP + L-Aspartate <=> ADP + 4-Phospho-L-aspartate (R00480, EC 2.7.2.4). Catalysed by aspartate kinase: Sros_9311.
* 4-Phospho-L-aspartate => L-Aspartate 4-semialdehyde. L-Aspartate 4-semialdehyde + Orthophosphate + NADP+ <=> 4-Phospho-L-aspartate + NADPH + H+ (R02291, EC 1.2.1.11). Catalysed by aspartate-semialdehyde dehydrogenase: Sros_9310.
* Links 2-Oxoglutarate + L-Phenylalanine and L-Glutamate + Phenylpyruvate. L-Phenylalanine + 2-Oxoglutarate <=> Phenylpyruvate + L-Glutamate (R00694, EC 2.6.1.1). Catalysed by aspartate aminotransferase: Sros_1066, Sros_9291.
* Links 2-Oxoglutarate + L-Tyrosine and L-Glutamate + 3-(4-Hydroxyphenyl)pyruvate. L-Tyrosine + 2-Oxoglutarate <=> 3-(4-Hydroxyphenyl)pyruvate + L-Glutamate (R00734, EC 2.6.1.1). Catalysed by aspartate aminotransferase: Sros_1066, Sros_9291.
* 2-Oxoglutarate => Succinyl-CoA. 2 Reduced ferredoxin + Succinyl-CoA + CO2 + 2 H+ <=> 2 Oxidized ferredoxin + 2-Oxoglutarate + CoA (R01197, EC 1.2.7.11, 1.2.7.3). Catalysed by 2-oxoglutarate/2-oxoacid ferredoxin oxidoreductase subunit alpha: Sros_0661; 2-oxoglutarate/2-oxoacid ferredoxin oxidoreductase subunit beta: Sros_0660.
* 2-Oxoglutarate => Succinyl-CoA. 2-Oxoglutarate + CoA + NAD+ <=> Succinyl-CoA + CO2 + NADH + H+ (R08549, EC 1.2.1.105). Catalysed by dihydrolipoyl dehydrogenase: Sros_0616, Sros_2645; 2-oxoglutarate dehydrogenase E2 component (dihydrolipoamide succinyltransferase): Sros_2207, Sros_6845; multifunctional 2-oxoglutarate metabolism enzyme: Sros_8284.
* 2-Oxoadipate => Glutaryl-CoA. 2-Oxoadipate + CoA + NAD+ <=> Glutaryl-CoA + CO2 + NADH + H+ (R01933, EC 1.2.1.-). Catalysed by dihydrolipoyl dehydrogenase: Sros_0616, Sros_2645; 2-oxoglutarate dehydrogenase E2 component (dihydrolipoamide succinyltransferase): Sros_2207, Sros_6845.
* 2-Oxoadipate <=> L-2-Aminoadipate. L-2-Aminoadipate + 2-Oxoglutarate <=> 2-Oxoadipate + L-Glutamate (R01939, EC 2.6.1.39). Catalysed by 2-aminoadipate transaminase: Sros_9379.
* Pyruvate => Acetyl-CoA. Pyruvate + CoA + NAD+ <=> Acetyl-CoA + CO2 + NADH + H+ (R00209, EC 1.2.1.104). Catalysed by pyruvate dehydrogenase E1 component: Sros_7043; dihydrolipoyl dehydrogenase: Sros_0616, Sros_2645; pyruvate dehydrogenase E2 component (dihydrolipoyllysine-residue acetyltransferase): Sros_2644.
* Pyruvate => Acetyl-CoA. 2 Reduced ferredoxin + Acetyl-CoA + CO2 + 2 H+ <=> 2 Oxidized ferredoxin + Pyruvate + CoA (R01196, EC 1.2.7.11). Catalysed by 2-oxoglutarate/2-oxoacid ferredoxin oxidoreductase subunit alpha: Sros_0661; 2-oxoglutarate/2-oxoacid ferredoxin oxidoreductase subunit beta: Sros_0660.
* 3-Methyl-2-oxobutanoic acid => 2-Methylpropanoyl-CoA. 3-Methyl-2-oxobutanoic acid + CoA + NAD+ <=> 2-Methylpropanoyl-CoA + CO2 + NADH + H+ (R01210, EC 1.2.1.25). Catalysed by 2-oxoisovalerate dehydrogenase E1 component subunit alpha: Sros_8974; 2-oxoisovalerate dehydrogenase E1 component subunit beta: Sros_8973; dihydrolipoyl dehydrogenase: Sros_0616, Sros_2645; 2-oxoisovalerate dehydrogenase E2 component (dihydrolipoyl transacylase): Sros_8972; 2-oxoisovalerate dehydrogenase E1 component: Sros_6420.
* 2-Oxobutanoate <=> (S)-2-Aminobutanoate. (S)-2-Aminobutanoate + 2-Oxoglutarate <=> 2-Oxobutanoate + L-Glutamate (R10991, EC 2.6.1.42). Catalysed by branched-chain amino acid aminotransferase: Sros_5609, Sros_6148, Sros_8041.
* (S)-3-Methyl-2-oxopentanoic acid => (S)-2-Methylbutanoyl-CoA. (S)-3-Methyl-2-oxopentanoic acid + CoA + NAD+ <=> (S)-2-Methylbutanoyl-CoA + CO2 + NADH + H+ (R03171, EC 1.2.1.25). Catalysed by 2-oxoisovalerate dehydrogenase E1 component subunit alpha: Sros_8974; 2-oxoisovalerate dehydrogenase E1 component subunit beta: Sros_8973; dihydrolipoyl dehydrogenase: Sros_0616, Sros_2645; 2-oxoisovalerate dehydrogenase E2 component (dihydrolipoyl transacylase): Sros_8972; 2-oxoisovalerate dehydrogenase E1 component: Sros_6420.
* Oxaloacetate <=> L-Aspartate. L-Aspartate + 2-Oxoglutarate <=> Oxaloacetate + L-Glutamate (R00355, EC 2.6.1.1). Catalysed by aspartate aminotransferase: Sros_1066, Sros_9291.
* alpha-Isopropylmalate => (2R,3S)-3-Isopropylmalate. (2R,3S)-3-Isopropylmalate <=> alpha-Isopropylmalate (R10170, EC 4.2.1.33). Catalysed by 3-isopropylmalate/(R)-2-methylmalate dehydratase large subunit: Sros_8018; 3-isopropylmalate/(R)-2-methylmalate dehydratase small subunit: Sros_8017.
* (2R,3S)-3-Isopropylmalate => 4-Methyl-2-oxopentanoate. (2R,3S)-3-Isopropylmalate + NAD+ <=> 4-Methyl-2-oxopentanoate + CO2 + NADH + H+ (R10052, EC 1.1.1.85). Catalysed by 3-isopropylmalate dehydrogenase: Sros_8042.
* 4-Methyl-2-oxopentanoate <=> L-Leucine. L-Leucine + 2-Oxoglutarate <=> 4-Methyl-2-oxopentanoate + L-Glutamate (R01090, EC 2.6.1.42). Catalysed by branched-chain amino acid aminotransferase: Sros_5609, Sros_6148, Sros_8041.
* 4-Methyl-2-oxopentanoate => 3-Methylbutanoyl-CoA. 4-Methyl-2-oxopentanoate + CoA + NAD+ <=> 3-Methylbutanoyl-CoA + CO2 + NADH + H+ (R01651, EC 1.2.1.25). Catalysed by 2-oxoisovalerate dehydrogenase E1 component subunit alpha: Sros_8974; 2-oxoisovalerate dehydrogenase E1 component subunit beta: Sros_8973; dihydrolipoyl dehydrogenase: Sros_0616, Sros_2645; 2-oxoisovalerate dehydrogenase E2 component (dihydrolipoyl transacylase): Sros_8972; 2-oxoisovalerate dehydrogenase E1 component: Sros_6420.
* L-Alanine <=> Pyruvate. L-Alanine + Glyoxylate <=> Pyruvate + Glycine (R00369, EC 2.6.1.-). Catalysed by 2-aminoadipate transaminase: Sros_9379.
* 2-(2'-Methylthio)ethylmalic acid <=> 3-(2'-Methylthio)ethylmalic acid (R08620, EC 4.2.1.170). Catalysed by 3-isopropylmalate/(R)-2-methylmalate dehydratase large subunit: Sros_8018.
* Links 2-Oxo-5-methylthiopentanoic acid and Homomethionine. 2-Oxo-5-methylthiopentanoic acid + L-Amino acid <=> Homomethionine + 2-Oxo acid (R08622, EC 2.6.1.-). Catalysed by branched-chain amino acid aminotransferase: Sros_5609, Sros_6148, Sros_8041.
* 2-(3'-Methylthio)propylmalic acid <=> 3-(3'-Methylthio)propylmalic acid (R08624, EC 4.2.1.170). Catalysed by 3-isopropylmalate/(R)-2-methylmalate dehydratase large subunit: Sros_8018.
* Links 2-Oxo-6-methylthiohexanoic acid and Dihomomethionine. 2-Oxo-6-methylthiohexanoic acid + L-Amino acid <=> Dihomomethionine + 2-Oxo acid (R08626, EC 2.6.1.-). Catalysed by branched-chain amino acid aminotransferase: Sros_5609, Sros_6148, Sros_8041.
* 2-(4'-Methylthio)butylmalic acid <=> 3-(4'-Methylthio)butylmalic acid (R08628, EC 4.2.1.170). Catalysed by 3-isopropylmalate/(R)-2-methylmalate dehydratase large subunit: Sros_8018.
* 2-(5'-Methylthio)pentylmalic acid <=> 3-(5'-Methylthio)pentylmalic acid (R08634, EC 4.2.1.170). Catalysed by 3-isopropylmalate/(R)-2-methylmalate dehydratase large subunit: Sros_8018.
* 2-(6'-Methylthio)hexylmalic acid <=> 3-(6'-Methylthio)hexylmalic acid (R08641, EC 4.2.1.170). Catalysed by 3-isopropylmalate/(R)-2-methylmalate dehydratase large subunit: Sros_8018.
* 2-(7'-Methylthio)heptylmalic acid <=> 3-(7'-Methylthio)heptylmalic acid (R08645, EC 4.2.1.170). Catalysed by 3-isopropylmalate/(R)-2-methylmalate dehydratase large subunit: Sros_8018.

This pathway is 2-Oxocarboxylic acid metabolism - Streptosporangium roseum.
KEGG pathway sro01210
Class: Pathway map

2-Oxocarboxylic acids, also called 2-oxo acids and alpha-keto acids, are the most elementary set of metabolites that includes pyruvate (2-oxopropanoate), 2-oxobutanoate, oxaloacetate (2-oxosuccinate) and 2-oxoglutarate. This diagram illustrates the architecture of chain extension and modification reaction modules for 2-oxocarboxylic acids. The chain extension module RM001 is a tricarboxylic pathway where acetyl-CoA derived carbon is used to extend the chain length by one. The chain modification modules RM002 (including RM032) and RM033, together with a reductive amination step (RC00006 or RC00036), generate basic and branched-chain amino acids, respectively. The modification module RM030 is used in the biosynthesis of glucosinolates, a class of plant secondary metabolites, for conversion to oxime followed by addition of thio-glucose moiety. Furthermore, the chain extension from 2-oxoadipate to 2-oxosuberate is followed by coenzyme B biosynthesis in methonogenic archaea.

Modules complete in this genome
* Valine/isoleucine biosynthesis, pyruvate => valine / 2-oxobutanoate => isoleucine (M00019)
* Ornithine biosynthesis, glutamate => ornithine (M00028)
* Citrate cycle, first carbon oxidation, oxaloacetate => 2-oxoglutarate (M00010)
* Citrate cycle, second carbon oxidation, 2-oxoglutarate => oxaloacetate (M00011)
* Leucine biosynthesis, 2-oxoisovalerate => 2-oxoisocaproate (M00432)
* Pyruvate oxidation, pyruvate => acetyl-CoA (M00307)
